Glycosylphosphatidylinositol (GPI)-anchor biosynthesis in Homo sapiens
Subsystem of Homo sapiens (cnapy-org/metabolic-pathway-maps), a genome-scale metabolic model of Homo sapiens. It holds 36 reactions and 23 genes.

reaction | equation | compartment | EC | gene rule | PMID
GPIMTer L | 0.1 Dolmanp L c + Gacpail hs c -> 0.1 Dolp L c + H+ + Mgacpail hs r | endoplasmic reticulum | - | PIGM and PIGX | -
H2 phosphoethanolaminyl transferase, endoplasmic reticulum | Mgacpail hs r + Pe hs c -> Dag hs c + Emgacpail hs r | endoplasmic reticulum | - | PIGN or PIGN | -
H5MTer L | 0.1 Dolmanp L c + Emgacpail hs r -> 0.1 Dolp L c + H+ + Memgacpail hs r | endoplasmic reticulum | - | PIGV | -
BMTer L | 0.1 Dolmanp L c + Memgacpail hs r -> 0.1 Dolp L c + H+ + M2emgacpail hs r | endoplasmic reticulum | - | PIGB | -
H6 phosphoethanolaminyl transferase, endoplasmic reticulum | M2emgacpail hs r + Pe hs c -> Dag hs c + Em2emgacpail hs r | endoplasmic reticulum | - | (PIGF and PIGO) or (PIGO and PIGF) or (PIGO and PIGF) or (PIGO and PIGF) | -
H7 phosphoethanolaminyl transferase, endoplasmic reticulum | Em2emgacpail hs r + Pe hs c -> Dag hs c + Gpi hs r | endoplasmic reticulum | - | (PIGF and PIGG) or (PIGF and PIGG) | -
H8MTer L | 0.1 Dolmanp L c + Gpi hs r -> 0.1 Dolp L c + H+ + M LPAREN em RPAREN 3gacpail hs r | endoplasmic reticulum | - | PIGZ | -
M4A transamidase, endoplasmic reticulum | M LPAREN em RPAREN 3gacpail hs r + Pre prot r -> Gpi sig r + M LPAREN em RPAREN 3gacpail prot hs r | endoplasmic reticulum | - | PIGU and PIGK and GPAA1 and PIGS | -
H8MTer U | 0.1 Dolmanp U c + Gpi hs r -> 0.1 Dolp U c + H+ + M LPAREN em RPAREN 3gacpail hs r | endoplasmic reticulum | - | PIGZ | -
H8 transamidase, endoplasmic reticulum | Gpi hs r + Pre prot r -> Gpi prot hs r + Gpi sig r | endoplasmic reticulum | - | PIGS and PIGU and PIGK and GPAA1 and PIGT | -
Glycophosphatidylinositol (GPI) deacylase, endoplasmic reticulum | Gpi prot hs r + H2O -> Dgpi prot hs r + H+ + Hexadecanoate (n-C16:0) | endoplasmic reticulum | - | PGAP1 | -
H7MTer L | 0.1 Dolmanp L c + Em2emgacpail hs r -> 0.1 Dolp L c + H+ + Mem2emgacpail hs r | endoplasmic reticulum | - | PIGZ | -
M4B phosphoethanolaminyl transferase, endoplasmic reticulum | Mem2emgacpail hs r + Pe hs c -> Dag hs c + M LPAREN em RPAREN 3gacpail hs r | endoplasmic reticulum | - | (PIGF and PIGG) or (PIGF and PIGG) | -
M4B transamidase, endoplasmic reticulum | Mem2emgacpail hs r + Pre prot r -> Gpi sig r + Mem2emgacpail prot hs r | endoplasmic reticulum | - | PIGS and PIGU and PIGK and GPAA1 and PIGT | -
H7MTer U | 0.1 Dolmanp U c + Em2emgacpail hs r -> 0.1 Dolp U c + H+ + Mem2emgacpail hs r | endoplasmic reticulum | - | PIGZ | -
H7 APOS TAer | Em2emgacpail hs r + Pre prot r -> Em2emgacpail prot hs r + Gpi sig r | endoplasmic reticulum | - | PIGS and GPAA1 and PIGK and PIGU and PIGT | -
Glycophosphatidylinositol (GPI) deacylase, endoplasmic reticulum | Em2emgacpail prot hs r + H2O -> Dem2emgacpail prot hs r + H+ + Hexadecanoate (n-C16:0) | endoplasmic reticulum | - | PGAP1 | -
H6MTer L | 0.1 Dolmanp L c + M2emgacpail hs r -> 0.1 Dolp L c + H+ + M3emgacpail hs r | endoplasmic reticulum | - | PIGZ | -
M4C phosphoethanolaminyl transferase, endoplasmic reticulum | M3emgacpail hs r + Pe hs c -> Dag hs c + Mem2emgacpail hs r | endoplasmic reticulum | - | (PIGO and PIGF) or (PIGO and PIGF) or (PIGF and PIGO) or (PIGO and PIGF) | -
H6MTer U | 0.1 Dolmanp U c + M2emgacpail hs r -> 0.1 Dolp U c + H+ + M3emgacpail hs r | endoplasmic reticulum | - | PIGZ | -
BMTer U | 0.1 Dolmanp U c + Memgacpail hs r -> 0.1 Dolp U c + H+ + M2emgacpail hs r | endoplasmic reticulum | - | PIGB | -
H5MTer U | 0.1 Dolmanp U c + Emgacpail hs r -> 0.1 Dolp U c + H+ + Memgacpail hs r | endoplasmic reticulum | - | PIGV | -
H2MTer L | 0.1 Dolmanp L c + Mgacpail hs r -> 0.1 Dolp L c + H+ + M2gacpail hs r | endoplasmic reticulum | - | PIGV | -
H3 phosphoethanolaminyl transferase, endoplasmic reticulum | M2gacpail hs r + Pe hs c -> Dag hs c + Memgacpail hs r | endoplasmic reticulum | - | PIGN or PIGN | -
H3MTer L | 0.1 Dolmanp L c + M2gacpail hs r -> 0.1 Dolp L c + H+ + M3gacpail hs r | endoplasmic reticulum | - | PIGB | -
H4 phosphoethanolaminyl transferase, endoplasmic reticulum | M3gacpail hs r + Pe hs c -> Dag hs c + Em3gacpail hs r | endoplasmic reticulum | - | (PIGF and PIGO) or (PIGO and PIGF) or (PIGO and PIGF) or (PIGO and PIGF) | -
H6 APOS ET2er | Em3gacpail hs r + Pe hs c -> Dag hs c + Emem2gacpail hs r | endoplasmic reticulum | - | (PIGF and PIGG) or (PIGF and PIGG) | -
H7 APOS ETer | Emem2gacpail hs r + Pe hs c -> Dag hs c + Gpi hs r | endoplasmic reticulum | - | PIGN or PIGN | -
H6 APOS ETer | Em3gacpail hs r + Pe hs c -> Dag hs c + Em2emgacpail hs r | endoplasmic reticulum | - | PIGN or PIGN | -
H4 phosphoethanolaminyl transferase, endoplasmic reticulum | M3gacpail hs r + Pe hs c -> Dag hs c + M2emgacpail hs r | endoplasmic reticulum | - | PIGN or PIGN | -
H3MTer U | 0.1 Dolmanp U c + M2gacpail hs r -> 0.1 Dolp U c + H+ + M3gacpail hs r | endoplasmic reticulum | - | PIGB | -
H2MTer U | 0.1 Dolmanp U c + Mgacpail hs r -> 0.1 Dolp U c + H+ + M2gacpail hs r | endoplasmic reticulum | - | PIGV | -
GPIMTer U | 0.1 Dolmanp U c + Gacpail hs c -> 0.1 Dolp U c + H+ + Mgacpail hs r | endoplasmic reticulum | - | PIGM and PIGX | -
Phosphatidylinositol N-acetylglucosaminyltransferase | Pail hs c + UDP-N-acetyl-D-glucosamine -> Acgpail hs c + H+ + UDP | cytosol | - | (DPM2 and PIGH and PIGP and PIGQ and PIGA and PIGC) or (PIGH and PIGP and PIGC and PIGQ and PIGA and DPM2) or (PIGA and PIGQ and PIGC and PIGP and PIGH and DPM2) or (PIGC and PIGH and PIGQ and PIGP and PIGA and DPM2) or (PIGH and PIGA and PIGC and PIGP and PIGQ and DPM2) or (PIGQ and PIGA and PIGC and PIGP and PIGH and DPM2) or (PIGQ and PIGA and PIGC and PIGP and PIGH and DPM2) or (DPM2 and PIGA and PIGP and PIGH and PIGQ and PIGC) or (PIGC and PIGA and PIGQ and PIGP and PIGH and DPM2) or (DPM2 and PIGH and PIGP and PIGA and PIGQ and PIGC) or (PIGH and PIGQ and PIGP and PIGC and PIGA and DPM2) or (PIGH and PIGQ and PIGC and PIGP and PIGA and DPM2) or (PIGH and PIGQ and PIGC and PIGP and PIGA and DPM2) or (PIGH and PIGQ and PIGC and PIGP and PIGA and DPM2) or (DPM2 and PIGH and PIGP and PIGA and PIGQ and PIGC) or (PIGC and PIGA and PIGQ and PIGP and PIGH and DPM2) or (DPM2 and PIGA and PIGP and PIGQ and PIGH and PIGC) or (PIGC and PIGH and PIGP and PIGA and PIGQ and DPM2) or (DPM2 and PIGA and PIGP and PIGQ and PIGH and PIGC) or (PIGH and PIGA and PIGC and PIGP and PIGQ and DPM2) or (PIGQ and PIGA and PIGC and PIGP and PIGH and DPM2) or (PIGQ and PIGA and PIGC and PIGP and PIGH and DPM2) or (PIGQ and PIGA and PIGC and PIGP and PIGH and DPM2) or (PIGA and PIGQ and PIGC and PIGP and PIGH and DPM2) or (PIGQ and PIGH and PIGC and PIGP and PIGA and DPM2) or (DPM2 and PIGA and PIGP and PIGH and PIGQ and PIGC) or (PIGH and PIGP and PIGC and PIGQ and PIGA and DPM2) or (PIGH and PIGQ and PIGC and PIGP and PIGA and DPM2) or (DPM2 and PIGH and PIGP and PIGA and PIGQ and PIGC) or (DPM2 and PIGA and PIGP and PIGQ and PIGH and PIGC) or (DPM2 and PIGQ and PIGP and PIGH and PIGA and PIGC) or (PIGC and PIGA and PIGP and PIGQ and PIGH and DPM2) or (PIGC and PIGA and PIGP and PIGQ and PIGH and DPM2) or (PIGC and PIGA and PIGP and PIGQ and PIGH and DPM2) or (PIGC and PIGA and PIGP and PIGQ and PIGH and DPM2) or (PIGQ and PIGH and PIGC and PIGP and PIGA and DPM2) or (PIGA and PIGH and PIGC and PIGP and PIGQ and DPM2) or (DPM2 and PIGH and PIGP and PIGA and PIGQ and PIGC) or (PIGH and PIGQ and PIGC and PIGP and PIGA and DPM2) or (DPM2 and PIGA and PIGP and PIGQ and PIGH and PIGC) or (PIGC and PIGH and PIGP and PIGA and PIGQ and DPM2) or (PIGH and PIGQ and PIGC and PIGP and PIGA and DPM2) or (PIGQ and PIGA and PIGC and PIGP and PIGH and DPM2) or (DPM2 and PIGH and PIGP and PIGA and PIGQ and PIGC) or (PIGA and PIGQ and PIGC and PIGP and PIGH and DPM2) or (PIGH and PIGP and PIGC and PIGQ and PIGA and DPM2) or (DPM2 and PIGH and PIGP and PIGA and PIGQ and PIGC) or (PIGC and PIGH and PIGP and PIGQ and PIGA and DPM2) or (DPM2 and PIGA and PIGP and PIGQ and PIGH and PIGC) or (PIGC and PIGA and PIGP and PIGH and PIGQ and DPM2) or (PIGH and PIGQ and PIGC and PIGP and PIGA and DPM2) or (PIGH and PIGQ and PIGC and PIGP and PIGA and DPM2) or (DPM2 and PIGQ and PIGP and PIGA and PIGH and PIGC) or (DPM2 and PIGA and PIGP and PIGQ and PIGH and PIGC) or (PIGH and PIGQ and PIGC and PIGP and PIGA and DPM2) or (PIGC and PIGQ and PIGP and PIGA and PIGH and DPM2) or (PIGH and PIGP and PIGC and PIGQ and PIGA and DPM2) or (PIGH and PIGP and PIGC and PIGQ and PIGA and DPM2) or (PIGC and PIGQ and PIGP and PIGA and PIGH and DPM2) or (PIGC and PIGQ and PIGP and PIGH and PIGA and DPM2) or (DPM2 and PIGH and PIGP and PIGA and PIGQ and PIGC) or (PIGC and PIGH and PIGP and PIGQ and PIGA and DPM2) or (PIGQ and PIGA and PIGC and PIGP and PIGH and DPM2) or (DPM2 and PIGA and PIGP and PIGQ and PIGH and PIGC) or (DPM2 and PIGA and PIGQ and PIGP and PIGH and PIGC) or (PIGH and PIGQ and PIGC and PIGP and PIGA and DPM2) or (PIGQ and PIGH and PIGC and PIGP and PIGA and DPM2) or (DPM2 and PIGH and PIGP and PIGQ and PIGA and PIGC) or (PIGH and PIGA and PIGC and PIGP and PIGQ and DPM2) or (PIGQ and PIGA and PIGC and PIGP and PIGH and DPM2) or (PIGH and PIGQ and PIGC and PIGP and PIGA and DPM2) or (PIGH and PIGA and PIGC and PIGP and PIGQ and DPM2) | -
N-acetylglucosaminylphosphatidylinositol deacetylase | Acgpail hs c + H2O -> Acetate + Gpail hs c | cytosol | 3.5.1.89 | PIGL | -
Glucosaminylphosphatidyl inositol acetyltransferase | Gpail hs c + Palmitoyl-CoA (n-C16:0CoA) -> CoA + Gacpail hs c | cytosol | - | PIGW | -

Genes: PIGL, PIGB, PIGW, PGAP1, PIGM, PIGX, PIGN, PIGV, PIGF, PIGO, PIGZ, PIGG, PIGS, GPAA1, PIGK, PIGU, PIGT, DPM2, PIGH, PIGP, PIGQ, PIGA, PIGC